phenylethanol biosynthesis in an organism or community that the file does not name
Subsystem of filtered-Reactions.tbl (DriesClose/Validation-PaRMMoSaHN), a genome-scale metabolic model of an organism or community that the file does not name. It holds 17 reactions and 6 genes.

- NAD + Ethanol <-> H+ + NADH + Acetaldehyde in the cytosol. Ethanol:NAD+ oxidoreductase (EC 1.1.1.1), encoded by OCPOBL_06535 or OCPOBL_08295 or OCPOBL_15640.
- NAD + Glycerol <-> H+ + NADH + D-Glyceraldehyde in the cytosol. Glycerol:NAD+ oxidoreductase (EC 1.1.1.1), encoded by OCPOBL_02805 or OCPOBL_03470 or OCPOBL_06535 or OCPOBL_08295 or OCPOBL_15640.
- NAD + Retinol <-> H+ + NADH + Retinal in the cytosol. Retinol:NAD+ oxidoreductase (EC 1.1.1.1), encoded by OCPOBL_06535 or OCPOBL_08295 or OCPOBL_15640.
- H+ + NADH + Propanal <-> NAD + Optal in the cytosol. Propane-1,3-diol:NAD+ 1-oxidoreductase (EC 1.1.1.1), encoded by OCPOBL_06535 or OCPOBL_08295 or OCPOBL_10960 or OCPOBL_15640.
- NAD + 2-phenylethanol <-> H+ + NADH + alpha-Tolualdehyde in the cytosol. Phenylethylalcohol:NAD+ oxidoreductase (EC 1.1.1.1), encoded by OCPOBL_06535 or OCPOBL_08295 or OCPOBL_15640.
- NAD + Tyrosol <-> H+ + NADH + 4-Hydroxyphenylacetaldehyde in the cytosol. 4-Hydroxyphenylethanol:NAD+ oxidoreductase (EC 1.1.1.1), encoded by OCPOBL_06535 or OCPOBL_08295 or OCPOBL_15640.
- NAD + 5beta-Cholestane-3alpha,7alpha,26-triol <-> H+ + NADH + 3alpha,7alpha-Dihydroxy-5beta-cholestan-26-al in the cytosol. rxn03282 (EC 1.1.1.1), encoded by OCPOBL_06535 or OCPOBL_08295 or OCPOBL_15640.
- NAD + 3,4-Dihydroxyphenylethyleneglycol <-> H+ + NADH + 3,4-Dihydroxymandelaldehyde in the cytosol. 3,4-Dihydroxyphenylethyleneglycol:NAD+ oxidoreductase (EC 1.1.1.1), encoded by OCPOBL_06535 or OCPOBL_08295 or OCPOBL_15640.
- NAD + Isoamyl alcohol <-> H+ + NADH + 3-Methylbutanal in the cytosol. 3-Methylbutanol:NAD(P) oxidoreductase (EC 1.1.1.1), encoded by OCPOBL_06535 or OCPOBL_08295 or OCPOBL_15640.
- NAD + 1-Naphthalenemethanol <-> H+ + NADH + 1-Naphthaldehyde in the cytosol. 1-hydroxymethylnaphthalene:NAD+ oxidoreductase (EC 1.1.1.1), encoded by OCPOBL_06535 or OCPOBL_08295 or OCPOBL_15640.
- NAD + (2-Naphthyl)methanol <-> H+ + NADH + 2-Naphthaldehyde in the cytosol. (2-naphthyl)methanol:NAD+ oxidoreductase (EC 1.1.1.1), encoded by OCPOBL_06535 or OCPOBL_08295 or OCPOBL_15640.
- H+ + NADH + Chloral hydrate -> H2O + NAD + Trichloroethanol in the cytosol. Trichloroethanol:NAD+ oxidoreductase (EC 1.1.1.1), encoded by OCPOBL_06535 or OCPOBL_08295 or OCPOBL_15640.
- H+ + NADH + Aldophosphamide <-> NAD + Alcophosphamide in the cytosol. alcophosphamide:NAD+ oxidoreductase (EC 1.1.1.1), encoded by OCPOBL_06535 or OCPOBL_08295 or OCPOBL_15640.
- NAD + 2-Phenyl-1,3-propanediol monocarbamate <-> H+ + NADH + 3-Carbamoyl-2-phenylpropionaldehyde in the cytosol. 2-phenyl-1,3-propanediol monocarbamate:NAD+ oxidoreductase (EC 1.1.1.1), encoded by OCPOBL_06535 or OCPOBL_08295 or OCPOBL_15640.
- NAD + 4-Hydroxy-5-phenyltetrahydro-1,3-oxazin-2-one <-> H+ + NADH + 5-Phenyl-1,3-oxazinane-2,4-dione in the cytosol. 4-hydroxy-5-phenyltetrahydro-1,3-oxazin-2-one:NAD+ oxidoreductase (EC 1.1.1.1), encoded by OCPOBL_06535 or OCPOBL_08295 or OCPOBL_15640.
- NAD + trans-3-Chloro-2-propene-1-ol <-> H+ + NADH + 3-Chloroallyl aldehyde in the cytosol. trans-3-Chloro-2-propene-1-ol:NAD+ oxidoreductase (EC 1.1.1.1), encoded by OCPOBL_06535 or OCPOBL_08295 or OCPOBL_15640.
- NAD + cis-3-Chloro-2-propene-1-ol <-> H+ + NADH + cis-3-Chloroallyl aldehyde in the cytosol. cis-3-Chloro-2-propene-1-ol:NAD+ oxidoreductase (EC 1.1.1.1), encoded by OCPOBL_06535 or OCPOBL_08295 or OCPOBL_15640.

Genes: OCPOBL_06535, OCPOBL_08295, OCPOBL_15640, OCPOBL_02805, OCPOBL_03470, OCPOBL_10960